# Microbial metabolism in diverse environments - Rhizobium sp. N1341 (part 2 of 2)
KEGG pathway rhn01120
Organism: Rhizobium sp. N1341 (Prokaryotes > Bacteria > Alphaproteobacteria > Rhizobium)
The steps and any description are KEGG's general ones. This genome's genes are matched to them by orthology.

Further reactions:
(S)-4-Amino-5-oxopentanoate <=> 5-Aminolevulinate. 5-Aminolevulinate <=> (S)-4-Amino-5-oxopentanoate (R02272, EC 5.4.3.8). Catalysed by glutamate-1-semialdehyde 2,1-aminomutase: hemL (AMJ98_PE00637).
5-Aminolevulinate <=> Porphobilinogen. 2 5-Aminolevulinate <=> Porphobilinogen + 2 H2O (R00036, EC 4.2.1.24). Catalysed by porphobilinogen synthase: hemB (AMJ98_CH01546).
Porphobilinogen <=> Hydroxymethylbilane. 4 Porphobilinogen + H2O <=> Hydroxymethylbilane + 4 Ammonia (R00084, EC 2.5.1.61). Catalysed by hydroxymethylbilane synthase: hemC (AMJ98_CH04133).
Hydroxymethylbilane <=> Uroporphyrinogen III. Hydroxymethylbilane <=> Uroporphyrinogen III + H2O (R03165, EC 4.2.1.75). Catalysed by uroporphyrinogen-III synthase: hemD (AMJ98_CH04134).
Uroporphyrinogen III <=> Precorrin 2. 2 S-Adenosyl-L-methionine + Uroporphyrinogen III <=> 2 S-Adenosyl-L-homocysteine + Precorrin 2 (R03194, EC 2.1.1.107). Catalysed by uroporphyrin-III C-methyltransferase / precorrin-2 dehydrogenase / sirohydrochlorin ferrochelatase: cysG (AMJ98_CH02044); uroporphyrin-III C-methyltransferase: cobA (AMJ98_CH02545).
Precorrin 2 <=> Sirohydrochlorin. Precorrin 2 + NAD+ <=> Sirohydrochlorin + NADH + H+ (R03947, EC 1.3.1.76). Catalysed by uroporphyrin-III C-methyltransferase / precorrin-2 dehydrogenase / sirohydrochlorin ferrochelatase: cysG.
Isocitrate <=> Glyoxylate. Isocitrate <=> Succinate + Glyoxylate (R00479, EC 4.1.3.1). Catalysed by isocitrate/methylisocitrate lyase: aceA (AMJ98_CH00753).
3-Phospho-D-glycerate <=> 3-Phosphonooxypyruvate. 3-Phospho-D-glycerate + NAD+ <=> 3-Phosphonooxypyruvate + NADH + H+ (R01513, EC 1.1.1.95). Catalysed by D-3-phosphoglycerate dehydrogenase / 2-oxoglutarate reductase: serA (AMJ98_CH03671).
Glycerone phosphate <=> Methylglyoxal. Glycerone phosphate <=> Methylglyoxal + Orthophosphate (R01016, EC 4.2.3.3). Catalysed by methylglyoxal synthase: mgsA (AMJ98_CH00179).
D-Fructose 6-phosphate <=> D-Erythrose 4-phosphate. D-Fructose 6-phosphate + Orthophosphate <=> Acetyl phosphate + D-Erythrose 4-phosphate + H2O (R00761, EC 4.1.2.22). Catalysed by xylulose-5-phosphate/fructose-6-phosphate phosphoketolase: AMJ98_CH03657.
D-Fructose 6-phosphate <=> D-Fructose 1,6-bisphosphate. Diphosphate + D-Fructose 6-phosphate <=> Orthophosphate + D-Fructose 1,6-bisphosphate (R00764, EC 2.7.1.90). Catalysed by diphosphate-dependent phosphofructokinase: AMJ98_CH03029.
D-Ribose 5-phosphate <=> 5-Phospho-alpha-D-ribose 1-diphosphate. ATP + D-Ribose 5-phosphate <=> AMP + 5-Phospho-alpha-D-ribose 1-diphosphate (R01049, EC 2.7.6.1). Catalysed by ribose-phosphate pyrophosphokinase: prs (AMJ98_CH03180).
L-Lysine <=> N6-Hydroxy-L-lysine. L-Lysine + Oxygen + NADPH + H+ <=> N6-Hydroxy-L-lysine + NADP+ + H2O (R00448, EC 1.14.13.59). Catalysed by lysine N6-hydroxylase: AMJ98_PC00365, iucD (AMJ98_PE00534).
N6-Hydroxy-L-lysine <=> N6-Acetyl-N6-hydroxy-L-lysine. Acetyl-CoA + N6-Hydroxy-L-lysine <=> CoA + N6-Acetyl-N6-hydroxy-L-lysine (R03168, EC 2.3.1.102). Catalysed by acetyl CoA:N6-hydroxylysine acetyl transferase: iucB (AMJ98_PE00537).
D-Lysine <=> 6-Amino-2-oxohexanoate. D-Lysine + 2-Oxo acid <=> 6-Amino-2-oxohexanoate + D-Amino acid (R02851, EC 2.6.1.21). Catalysed by D-alanine transaminase: dat (AMJ98_CH02039).
L-Serine <=> O-Acetyl-L-serine. L-Serine + Acetyl-CoA <=> O-Acetyl-L-serine + CoA (R00586, EC 2.3.1.30). Catalysed by serine O-acetyltransferase: cysE-1 (AMJ98_CH01960), cysE-2 (AMJ98_CH03856).
Hydrogen sulfide + O-Acetyl-L-serine <=> Acetate + L-Cysteine. O-Acetyl-L-serine + Hydrogen sulfide <=> L-Cysteine + Acetate (R00897, EC 2.5.1.47). Catalysed by cysteine synthase: cysK (AMJ98_CH00339), cysB (AMJ98_CH01824).
L-Serine <=> 5,10-Methylenetetrahydromethanopterin. L-Serine + 5,6,7,8-Tetrahydromethanopterin <=> 5,10-Methylenetetrahydromethanopterin + Glycine + H2O (R09099, EC 2.1.2.1). Catalysed by glycine hydroxymethyltransferase: glyA.
2-Phospho-D-glycerate <=> 3-Phospho-D-glycerate (R01518, EC 5.4.2.11). Catalysed by 2,3-bisphosphoglycerate-dependent phosphoglycerate mutase: gpmA-1 (AMJ98_CH00175), AMJ98_CH02410, gpmA-2 (AMJ98_PC00160).
alpha-D-Glucose 6-phosphate <=> beta-D-Fructose 6-phosphate (R02740, EC 5.3.1.9). Catalysed by glucose-6-phosphate isomerase: pgi.
Homogentisate <=> 4-Maleylacetoacetate. Homogentisate + Oxygen <=> 4-Maleylacetoacetate (R02519, EC 1.13.11.5). Catalysed by homogentisate 1,2-dioxygenase: hmgA (AMJ98_CH01789).
4-Maleylacetoacetate <=> 4-Fumarylacetoacetate (R03181, EC 5.2.1.2). Catalysed by maleylacetoacetate isomerase: maiA-1 (AMJ98_CH01791), maiA-2 (AMJ98_CH02466).
3-Fumarylpyruvate <=> Fumarate + Pyruvate. 3-Fumarylpyruvate + H2O <=> Fumarate + Pyruvate (R01085, EC 3.7.1.20). Catalysed by fumarylpyruvate hydrolase: AMJ98_CH02858.
3,4-Dihydroxybenzoate <=> 3-Carboxy-cis,cis-muconate. 3,4-Dihydroxybenzoate + Oxygen <=> 3-Carboxy-cis,cis-muconate (R01631, EC 1.13.11.3). Catalysed by protocatechuate 3,4-dioxygenase, alpha subunit: pcaG (AMJ98_PD00067); protocatechuate 3,4-dioxygenase, beta subunit: pcaH (AMJ98_PD00068).
Formate <=> CO2. Formate + NAD+ <=> H+ + CO2 + NADH (R00519, EC 1.17.1.9). Catalysed by formate dehydrogenase major subunit: AMJ98_CH04083; formate dehydrogenase iron-sulfur subunit: AMJ98_CH04084; formate dehydrogenase subunit delta: AMJ98_CH04081; formate dehydrogenase subunit gamma: AMJ98_CH04085.
4-Hydroxybenzoate <=> 3,4-Dihydroxybenzoate. 4-Hydroxybenzoate + Oxygen + NADPH + H+ <=> 3,4-Dihydroxybenzoate + NADP+ + H2O (R01298, EC 1.14.13.2). Catalysed by p-hydroxybenzoate 3-monooxygenase: pobA (AMJ98_CH03659).
2,3-Dihydroxytoluene <=> 2-Hydroxy-6-keto-2,4-heptadienoate. 2,3-Dihydroxytoluene + Oxygen <=> 2-Hydroxy-6-keto-2,4-heptadienoate (R04089, EC 1.13.11.2). Catalysed by catechol 2,3-dioxygenase: AMJ98_CH01271.
Formylmethanofuran <=> Formate. Formylmethanofuran + H2O <=> Formate + Methanofuran (R08060, EC 1.2.7.12). Catalysed by 4Fe-4S ferredoxin: AMJ98_CH02815.
Formaldehyde <=> Formate. Formaldehyde + NAD+ + H2O <=> Formate + NADH + H+ (R00604, EC 1.2.1.46). Catalysed by glutathione-independent formaldehyde dehydrogenase: fdhA (AMJ98_PB00177).
Formaldehyde <=> S-(Hydroxymethyl)glutathione. Glutathione + Formaldehyde <=> S-(Hydroxymethyl)glutathione (R06982, EC 4.4.1.22). Catalysed by S-(hydroxymethyl)glutathione synthase: gfa (AMJ98_PE00477).
S-(Hydroxymethyl)glutathione <=> S-Formylglutathione. S-(Hydroxymethyl)glutathione + NAD+ <=> S-Formylglutathione + NADH + H+ (R06983, EC 1.1.1.284). Catalysed by S-(hydroxymethyl)glutathione dehydrogenase / alcohol dehydrogenase: adhI-1 (AMJ98_CH02280), adhI-2 (AMJ98_PE00479).
S-Formylglutathione <=> Formate. S-Formylglutathione + H2O <=> Formate + Glutathione (R00527, EC 3.1.2.12). Catalysed by S-formylglutathione hydrolase: AMJ98_PE00478.
Methylamine <=> N-Methyl-L-glutamate. Methylamine + L-Glutamate <=> Ammonia + N-Methyl-L-glutamate (R01586, EC 2.1.1.21). Catalysed by methylamine---glutamate N-methyltransferase subunit A: glxB (AMJ98_PD00428); methylamine---glutamate N-methyltransferase subunit B: glxC (AMJ98_PD00427); methylamine---glutamate N-methyltransferase subunit C: glxD (AMJ98_PD00426).
N-Methyl-L-glutamate <=> Formaldehyde. N-Methyl-L-glutamate + Acceptor + H2O <=> L-Glutamate + Formaldehyde + Reduced acceptor (R00609, EC 1.5.99.5). Catalysed by methylglutamate dehydrogenase subunit A: soxB-2 (AMJ98_PD00431); methylglutamate dehydrogenase subunit B: soxD-2 (AMJ98_PD00432); methylglutamate dehydrogenase subunit C: soxA-2 (AMJ98_PD00433); methylglutamate dehydrogenase subunit D: soxG-2 (AMJ98_PD00434).
D-Gluconic acid <=> 6-Phospho-D-gluconate. ATP + D-Gluconic acid <=> ADP + 6-Phospho-D-gluconate (R01737, EC 2.7.1.12). Catalysed by gluconokinase: idnK-1 (AMJ98_CH00777), idnK-2 (AMJ98_PB00202).
2-Dehydro-3-deoxy-D-gluconate <=> (4S)-4,6-Dihydroxy-2,5-dioxohexanoate. 2-Dehydro-3-deoxy-D-gluconate + NAD+ <=> (4S)-4,6-Dihydroxy-2,5-dioxohexanoate + NADH + H+ (R01542, EC 1.1.1.127). Catalysed by 2-dehydro-3-deoxy-D-gluconate 5-dehydrogenase: kduD (AMJ98_PD00414).
L-Aspartate 4-semialdehyde <=> (2S,4S)-4-Hydroxy-2,3,4,5-tetrahydrodipicolinate. L-Aspartate 4-semialdehyde + Pyruvate <=> (2S,4S)-4-Hydroxy-2,3,4,5-tetrahydrodipicolinate + H2O (R10147, EC 4.3.3.7). Catalysed by 4-hydroxy-tetrahydrodipicolinate synthase: AMJ98_CH00640, dapA-1 (AMJ98_CH01422), dapA-2 (AMJ98_CH02954), AMJ98_CH03304, AMJ98_CH04104, AMJ98_PE00103, AMJ98_PE00143, AMJ98_PE00324, AMJ98_PE00474.
5-Hydroxyectoine <=> (2S,3S)-2-Acetamido-3-hydroxy-4-aminobutyrate. 5-Hydroxyectoine + H2O <=> (2S,3S)-2-Acetamido-3-hydroxy-4-aminobutyrate (R13638, EC 3.5.4.44). Catalysed by ectoine hydrolase: eutD.
(2S,3S)-2-Acetamido-3-hydroxy-4-aminobutyrate <=> 4-Amino-L-allothreonine. (2S,3S)-2-Acetamido-3-hydroxy-4-aminobutyrate + H2O <=> 4-Amino-L-allothreonine + Acetate (R13639, EC 3.5.1.125). Catalysed by N2-acetyl-L-2,4-diaminobutanoate deacetylase: eutE.
2-Oxohept-3-enedioate <=> 2,4-Dihydroxyhept-2-enedioate. 2-Oxohept-3-enedioate + H2O <=> 2,4-Dihydroxyhept-2-enedioate (R04132, EC 4.2.1.-). Catalysed by 2-oxo-hept-3-ene-1,7-dioate hydratase: hpcG (AMJ98_CH02354).
3-Hydroxypimeloyl-CoA <=> 3-Oxopimeloyl-CoA. 3-Hydroxypimeloyl-CoA + NAD+ <=> 3-Oxopimeloyl-CoA + NADH + H+ (R05305, EC 1.1.1.35). Catalysed by 3-hydroxyacyl-CoA dehydrogenase / enoyl-CoA hydratase / 3-hydroxybutyryl-CoA epimerase: fadJ.
Xanthine <=> Urate. Xanthine + NAD+ + H2O <=> Urate + NADH + H+ (R02103, EC 1.17.1.4). Catalysed by xanthine dehydrogenase small subunit: xdhA (AMJ98_CH03276); xanthine dehydrogenase large subunit: xdhB (AMJ98_CH03277).
5-Hydroxyisourate <=> 5-Hydroxy-2-oxo-4-ureido-2,5-dihydro-1H-imidazole-5-carboxylate. 5-Hydroxyisourate + H2O <=> 5-Hydroxy-2-oxo-4-ureido-2,5-dihydro-1H-imidazole-5-carboxylate (R06601, EC 3.5.2.17). Catalysed by 5-hydroxyisourate hydrolase: AMJ98_CH03293.
(S)-Allantoin <=> Allantoate. (S)-Allantoin + H2O <=> Allantoate (R02425, EC 3.5.2.5). Catalysed by allantoinase: AMJ98_CH00364; allantoinase: AMJ98_CH03297.
Urea <=> HCO3- + Ammonia. Urea + 2 H2O <=> HCO3- + 2 Ammonia (R13420, EC 3.5.1.5). Catalysed by urease subunit alpha: ureC (AMJ98_CH03498); urease subunit beta: ureB (AMJ98_CH03501); urease subunit gamma: ureA (AMJ98_CH03503).
Ammonia <=> L-Glutamine. ATP + L-Glutamate + Ammonia <=> ADP + Orthophosphate + L-Glutamine (R00253, EC 6.3.1.2). Catalysed by glutamine synthetase: AMJ98_CH00745, AMJ98_CH01353, glnA (AMJ98_CH02154), AMJ98_CH03055, glnII (AMJ98_CH03260), glnT (AMJ98_PD00425).
(S)-Ureidoglycine <=> (S)-Ureidoglycolate. (S)-Ureidoglycine + H2O <=> (S)-Ureidoglycolate + Ammonia (R05554, EC 3.5.3.26). Catalysed by (S)-ureidoglycine aminohydrolase: AMJ98_PD00361.
(S)-Allantoin <=> (R)(-)-Allantoin (R03925, EC 5.1.99.3). Catalysed by allantoin racemase: AMJ98_CH03076, AMJ98_PD00129.
Urate <=> 5-Hydroxyisourate. Urate + NADH + H+ + Oxygen <=> 5-Hydroxyisourate + NAD+ + H2O (R09514, EC 1.14.13.113). Catalysed by FAD-dependent urate hydroxylase: AMJ98_PD00229.
Acrylamide <=> Acrylonitrile. Acrylamide <=> Acrylonitrile + H2O (R05379, EC 4.2.1.84). Catalysed by nitrile hydratase subunit alpha: nthA (AMJ98_CH02945); nitrile hydratase subunit beta: nthB (AMJ98_CH02944).
3'-Phosphoadenylyl sulfate <=> Adenylyl sulfate. 3'-Phosphoadenylyl sulfate + H2O <=> Adenylyl sulfate + Orthophosphate (R00508, EC 3.1.3.7). Catalysed by 3'(2'), 5'-bisphosphate nucleotidase: cysQ (AMJ98_CH03520).
O-Succinyl-L-homoserine + Hydrogen sulfide <=> L-Homocysteine + Succinate (R01288, EC 2.5.1.-). Catalysed by O-succinylhomoserine sulfhydrylase: metZ (AMJ98_CH00533).
3-Oxoadipate <=> 3-Oxoadipyl-CoA. Succinyl-CoA + 3-Oxoadipate <=> Succinate + 3-Oxoadipyl-CoA (R02990, EC 2.8.3.6). Catalysed by 3-oxoadipate CoA-transferase, alpha subunit: pcaI (AMJ98_PD00209); 3-oxoadipate CoA-transferase, beta subunit: pcaJ (AMJ98_PD00210).
Nitrogen <=> Ammonia. 16 ATP + Nitrogen + 8 Reduced ferredoxin + 8 H+ + 16 H2O <=> 16 Orthophosphate + 16 ADP + 8 Oxidized ferredoxin + 2 Ammonia + Hydrogen (R05185, EC 1.18.6.1). Catalysed by nitrogenase molybdenum-iron protein alpha chain: nifD-1, nifD-2; nitrogenase iron protein NifH: nifH-1, nifH-2, nifH-3; nitrogenase molybdenum-iron protein beta chain: nifK-1, nifK-2.
Thiosulfate <=> Sulfite. Thiosulfate + Cyanide ion <=> Sulfite + Thiocyanate (R01931, EC 2.8.1.1). Catalysed by thiosulfate/3-mercaptopyruvate sulfurtransferase: sseA (AMJ98_CH01822).
Parapyruvate <=> Pyruvate. Parapyruvate <=> 2 Pyruvate (R00008, EC 4.1.3.17). Catalysed by 4-hydroxy-4-methyl-2-oxoglutarate aldolase: AMJ98_PB00247.
D-Glucose 1-phosphate <=> UDP-glucose. UTP + D-Glucose 1-phosphate <=> Diphosphate + UDP-glucose (R00289, EC 2.7.7.9). Catalysed by UTP--glucose-1-phosphate uridylyltransferase: exoN (AMJ98_CH03785).
UDP-glucose <=> UDP-glucuronate. UDP-glucose + H2O + 2 NAD+ <=> UDP-glucuronate + 2 NADH + 2 H+ (R00286, EC 1.1.1.22). Catalysed by UDPglucose 6-dehydrogenase: rkpK (AMJ98_CH03440).
4-Carboxy-4-hydroxy-2-oxoadipate <=> Pyruvate + Oxaloacetate. 4-Carboxy-4-hydroxy-2-oxoadipate <=> Oxaloacetate + Pyruvate (R00350, EC 4.1.3.17). Catalysed by 4-hydroxy-4-methyl-2-oxoglutarate aldolase: AMJ98_PB00247.
O-Phospho-L-serine <=> L-Serine. O-Phospho-L-serine + H2O <=> L-Serine + Orthophosphate (R00582, EC 3.1.3.3). Catalysed by phosphoserine phosphatase: AMJ98_CH02958.
Ethanol <=> Acetaldehyde. Ethanol + NADP+ <=> Acetaldehyde + NADPH + H+ (R00746, EC 1.1.1.2). Catalysed by alcohol dehydrogenase (NADP+): adhC (AMJ98_CH02920).
Ethanol <=> Acetaldehyde. Ethanol + NAD+ <=> Acetaldehyde + NADH + H+ (R00754, EC 1.1.1.1). Catalysed by S-(hydroxymethyl)glutathione dehydrogenase / alcohol dehydrogenase: adhI-1, adhI-2; alcohol dehydrogenase, propanol-preferring: adhA-1 (AMJ98_CH00631), AMJ98_CH01229, AMJ98_PC00041.
D-Fructose 1-phosphate <=> Glycerone phosphate. D-Fructose 1-phosphate <=> Glycerone phosphate + D-Glyceraldehyde (R02568, EC 4.1.2.13). Catalysed by fructose-bisphosphate aldolase, class I: AMJ98_CH03722.
alpha-D-Glucose <=> beta-D-Glucose (R01602, EC 5.1.3.3). Catalysed by aldose 1-epimerase: AMJ98_CH03928, galM (AMJ98_CH04262), AMJ98_PE00586.
beta-D-Glucose <=> D-Glucono-1,5-lactone. beta-D-Glucose + NAD+ <=> D-Glucono-1,5-lactone + NADH + H+ (R01520, EC 1.1.1.47). Catalysed by glucose 1-dehydrogenase: AMJ98_CH02623.
D-Glucono-1,5-lactone <=> D-Gluconic acid. D-Glucono-1,5-lactone + H2O <=> D-Gluconic acid (R01519, EC 3.1.1.17). Catalysed by gluconolactonase: AMJ98_CH03940, AMJ98_PB00197, AMJ98_PE00562.
beta-D-Glucose <=> D-Glucono-1,5-lactone. beta-D-Glucose + NADP+ <=> D-Glucono-1,5-lactone + NADPH + H+ (R01521, EC 1.1.1.47). Catalysed by glucose 1-dehydrogenase: AMJ98_CH02623.
beta-D-Glucose <=> beta-D-Glucose 6-phosphate. ATP + beta-D-Glucose <=> ADP + beta-D-Glucose 6-phosphate (R01600, EC 2.7.1.2). Catalysed by glucokinase: glk (AMJ98_CH00178).
alpha-D-Glucose <=> alpha-D-Glucose 6-phosphate. ATP + alpha-D-Glucose <=> ADP + alpha-D-Glucose 6-phosphate (R01786, EC 2.7.1.2). Catalysed by glucokinase: glk.
D-Glucose 1-phosphate <=> alpha-D-Glucose 6-phosphate (R00959, EC 5.4.2.2). Catalysed by phosphoglucomutase: pgm (AMJ98_CH03823).
Butanoyl-CoA <=> Crotonoyl-CoA. Butanoyl-CoA + FAD <=> FADH2 + Crotonoyl-CoA (R01175, EC 1.3.8.1). Catalysed by butyryl-CoA dehydrogenase: AMJ98_PB00087.
myo-Inositol <=> 2,4,6/3,5-Pentahydroxycyclohexanone. myo-Inositol + NAD+ <=> 2,4,6/3,5-Pentahydroxycyclohexanone + NADH + H+ (R01183, EC 1.1.1.18). Catalysed by myo-inositol 2-dehydrogenase / D-chiro-inositol 1-dehydrogenase: idhA (AMJ98_CH03327), iolG (AMJ98_PB00240).
2,4,6/3,5-Pentahydroxycyclohexanone <=> 3D-3,5/4-Trihydroxycyclohexane-1,2-dione. 2,4,6/3,5-Pentahydroxycyclohexanone <=> 3D-3,5/4-Trihydroxycyclohexane-1,2-dione + H2O (R02782, EC 4.2.1.44). Catalysed by inosose dehydratase: iolE-1 (AMJ98_CH01382), iolE-2 (AMJ98_PE00524).
3D-3,5/4-Trihydroxycyclohexane-1,2-dione <=> 5-Deoxy-D-glucuronate. 3D-3,5/4-Trihydroxycyclohexane-1,2-dione + H2O <=> 5-Deoxy-D-glucuronate (R08603, EC 3.7.1.22). Catalysed by 3D-(3,5/4)-trihydroxycyclohexane-1,2-dione acylhydrolase (decyclizing): iolD (AMJ98_CH01383).
5-Deoxy-D-glucuronate <=> 2-Deoxy-5-keto-D-gluconic acid (R08503, EC 5.3.1.30). Catalysed by 5-deoxy-glucuronate isomerase: iolB (AMJ98_CH01381), AMJ98_PB00064.
2-Deoxy-5-keto-D-gluconic acid <=> 2-Deoxy-5-keto-D-gluconic acid 6-phosphate. 2-Deoxy-5-keto-D-gluconic acid + ATP <=> 2-Deoxy-5-keto-D-gluconic acid 6-phosphate + ADP (R05661, EC 2.7.1.92). Catalysed by 5-dehydro-2-deoxygluconokinase: AMJ98_CH01384.
Benzoyl phosphate <=> Benzoate. Benzoyl phosphate + H2O <=> Benzoate + Orthophosphate (R01421, EC 3.6.1.7). Catalysed by acylphosphatase: acyP (AMJ98_CH02431).
D-Glucuronate <=> D-Fructuronate (R01482, EC 5.3.1.12). Catalysed by glucuronate isomerase: uxaC.
Pyridoxine <=> Pyridoxal. Pyridoxine + NADP+ <=> Pyridoxal + NADPH + H+ (R01708, EC 1.1.1.65). Catalysed by pyridoxine 4-dehydrogenase: AMJ98_CH00465, AMJ98_PB00271.
Pyridoxamine <=> Pyridoxal. Pyridoxamine + H2O + Oxygen <=> Pyridoxal + Ammonia + Hydrogen peroxide (R01710, EC 1.4.3.5). Catalysed by pyridoxamine 5'-phosphate oxidase: pdxH (AMJ98_CH00959), AMJ98_CH03348, AMJ98_PE00011.
Pyridoxine <=> Pyridoxal. Pyridoxine + Oxygen <=> Pyridoxal + Hydrogen peroxide (R01711, EC 1.4.3.5). Catalysed by pyridoxamine 5'-phosphate oxidase: pdxH, AMJ98_CH03348, AMJ98_PE00011.
L-Homoserine <=> O-Phospho-L-homoserine. ATP + L-Homoserine <=> ADP + O-Phospho-L-homoserine (R01771, EC 2.7.1.39). Catalysed by homoserine kinase type II: thrB (AMJ98_CH00980).
O-Phospho-L-homoserine <=> L-Threonine. O-Phospho-L-homoserine + H2O <=> L-Threonine + Orthophosphate (R01466, EC 4.2.3.1). Catalysed by threonine synthase: thrC (AMJ98_CH00998).
L-Threonine <=> Glycine. L-Threonine <=> Glycine + Acetaldehyde (R00751, EC 4.1.2.48). Catalysed by threonine aldolase: ltaE (AMJ98_CH03791).
L-Homoserine <=> L-Aspartate 4-semialdehyde. L-Homoserine + NAD+ <=> L-Aspartate 4-semialdehyde + NADH + H+ (R01773, EC 1.1.1.3). Catalysed by homoserine dehydrogenase: hom (AMJ98_CH01934).
L-Homoserine <=> L-Aspartate 4-semialdehyde. L-Homoserine + NADP+ <=> L-Aspartate 4-semialdehyde + NADPH + H+ (R01775, EC 1.1.1.3). Catalysed by homoserine dehydrogenase: hom.
L-Homoserine <=> O-Succinyl-L-homoserine. Succinyl-CoA + L-Homoserine <=> CoA + O-Succinyl-L-homoserine (R01777, EC 2.3.1.46). Catalysed by homoserine O-succinyltransferase/O-acetyltransferase: metA (AMJ98_CH04261).
L-Rhamnose <=> L-Rhamnulose (R02437, EC 5.3.1.14). Catalysed by L-rhamnose isomerase / sugar isomerase: AMJ98_PD00304.
2,4-Diketo-3-deoxy-L-fuconate <=> (S)-Lactate. 2,4-Diketo-3-deoxy-L-fuconate + H2O <=> (S)-Lactate + Pyruvate (R10691, EC 3.7.1.26). Catalysed by 2,4-didehydro-3-deoxy-L-rhamnonate hydrolase: AMJ98_CH00016.
D-Mannonate <=> D-Fructuronate. D-Mannonate + NAD+ <=> D-Fructuronate + NADH + H+ (R02454, EC 1.1.1.57). Catalysed by fructuronate reductase: AMJ98_CH00091.
epsilon-Caprolactone <=> 6-Hydroxyhexanoic acid. epsilon-Caprolactone + H2O <=> 6-Hydroxyhexanoic acid (R03751, EC 3.1.1.17). Catalysed by gluconolactonase: AMJ98_CH03940, AMJ98_PB00197, AMJ98_PE00562.
N-Succinyl-LL-2,6-diaminoheptanedioate <=> LL-2,6-Diaminoheptanedioate. N-Succinyl-LL-2,6-diaminoheptanedioate + H2O <=> Succinate + LL-2,6-Diaminoheptanedioate (R02734, EC 3.5.1.18). Catalysed by succinyl-diaminopimelate desuccinylase: dapE (AMJ98_CH00436).
LL-2,6-Diaminoheptanedioate <=> meso-2,6-Diaminoheptanedioate (R02735, EC 5.1.1.7). Catalysed by diaminopimelate epimerase: dapF-1 (AMJ98_CH04181), dapF-2 (AMJ98_PC00071).
meso-2,6-Diaminoheptanedioate <=> L-Lysine. meso-2,6-Diaminoheptanedioate <=> L-Lysine + CO2 (R00451, EC 4.1.1.20). Catalysed by diaminopimelate decarboxylase: lysA (AMJ98_CH04021).
2-Carboxy-2,5-dihydro-5-oxofuran-2-acetate <=> 3-Carboxy-cis,cis-muconate (R03307, EC 5.5.1.2). Catalysed by 3-carboxy-cis,cis-muconate cycloisomerase: pcaB (AMJ98_PD00066).
2-Carboxy-2,5-dihydro-5-oxofuran-2-acetate <=> 2-Oxo-2,3-dihydrofuran-5-acetate. 2-Carboxy-2,5-dihydro-5-oxofuran-2-acetate <=> 2-Oxo-2,3-dihydrofuran-5-acetate + CO2 (R03470, EC 4.1.1.44). Catalysed by 4-carboxymuconolactone decarboxylase: AMJ98_PC00123, pcaC-1 (AMJ98_PC00152), pcaC-2 (AMJ98_PD00069).
(2E)-5-Methylhexa-2,4-dienoyl-CoA <=> 3-Hydroxy-5-methylhex-4-enoyl-CoA. (2E)-5-Methylhexa-2,4-dienoyl-CoA + H2O <=> 3-Hydroxy-5-methylhex-4-enoyl-CoA (R08093, EC 4.2.1.17). Catalysed by enoyl-CoA hydratase: fadB; 3-hydroxyacyl-CoA dehydrogenase / enoyl-CoA hydratase / 3-hydroxybutyryl-CoA epimerase: fadJ.
3-Hydroxy-5-methylhex-4-enoyl-CoA <=> 5-Methyl-3-oxo-4-hexenoyl-CoA. 3-Hydroxy-5-methylhex-4-enoyl-CoA + NAD+ <=> 5-Methyl-3-oxo-4-hexenoyl-CoA + NADH + H+ (R08094, EC 1.1.1.35). Catalysed by 3-hydroxyacyl-CoA dehydrogenase / enoyl-CoA hydratase / 3-hydroxybutyryl-CoA epimerase: fadJ.
O-Phospho-L-serine <=> 3-Phosphonooxypyruvate. O-Phospho-L-serine + 2-Oxoglutarate <=> 3-Phosphonooxypyruvate + L-Glutamate (R04173, EC 2.6.1.52). Catalysed by phosphoserine aminotransferase: serC (AMJ98_CH03672).
2,3,4,5-Tetrahydrodipicolinate <=> (2S,4S)-4-Hydroxy-2,3,4,5-tetrahydrodipicolinate. 2,3,4,5-Tetrahydrodipicolinate + NAD+ + H2O <=> (2S,4S)-4-Hydroxy-2,3,4,5-tetrahydrodipicolinate + NADH + H+ (R04198, EC 1.17.1.8). Catalysed by 4-hydroxy-tetrahydrodipicolinate reductase: dapB (AMJ98_CH00176).
2,3,4,5-Tetrahydrodipicolinate <=> (2S,4S)-4-Hydroxy-2,3,4,5-tetrahydrodipicolinate. 2,3,4,5-Tetrahydrodipicolinate + NADP+ + H2O <=> (2S,4S)-4-Hydroxy-2,3,4,5-tetrahydrodipicolinate + NADPH + H+ (R04199, EC 1.17.1.8). Catalysed by 4-hydroxy-tetrahydrodipicolinate reductase: dapB.
2,3,4,5-Tetrahydrodipicolinate <=> N-Succinyl-2-L-amino-6-oxoheptanedioate. Succinyl-CoA + 2,3,4,5-Tetrahydrodipicolinate + H2O <=> CoA + N-Succinyl-2-L-amino-6-oxoheptanedioate (R04365, EC 2.3.1.117). Catalysed by 2,3,4,5-tetrahydropyridine-2,6-dicarboxylate N-succinyltransferase: dapD (AMJ98_CH00437).
N-Succinyl-LL-2,6-diaminoheptanedioate <=> N-Succinyl-2-L-amino-6-oxoheptanedioate. N-Succinyl-LL-2,6-diaminoheptanedioate + 2-Oxoglutarate <=> N-Succinyl-2-L-amino-6-oxoheptanedioate + L-Glutamate (R04475, EC 2.6.1.17). Catalysed by acetylornithine/N-succinyldiaminopimelate aminotransferase: argD (AMJ98_CH00529).
3-Sulfocatechol <=> 2-Hydroxymuconate. 3-Sulfocatechol + Oxygen + H2O <=> 2-Hydroxymuconate + Sulfite (R07795, EC 1.13.11.2). Catalysed by catechol 2,3-dioxygenase: AMJ98_CH01271.
Chloroacetaldehyde <=> Chloroacetic acid. Chloroacetaldehyde + NAD+ + H2O <=> Chloroacetic acid + NADH + H+ (R05286, EC 1.2.1.3). Catalysed by aldehyde dehydrogenase (NAD+): AMJ98_PE00437, AMJ98_PE00461.
Chloroacetic acid <=> Glycolate. Chloroacetic acid + H2O <=> Glycolate + Hydrochloric acid (R05287, EC 3.8.1.2). Catalysed by 2-haloacid dehalogenase: AMJ98_PE00441.
trans-3-Chloro-2-propene-1-ol <=> trans-3-Chloroallyl aldehyde. trans-3-Chloro-2-propene-1-ol + NAD+ <=> trans-3-Chloroallyl aldehyde + NADH + H+ (R05233, EC 1.1.1.1). Catalysed by S-(hydroxymethyl)glutathione dehydrogenase / alcohol dehydrogenase: adhI-1, adhI-2; alcohol dehydrogenase, propanol-preferring: adhA-1, AMJ98_CH01229, AMJ98_PC00041.
trans-3-Chloroallyl aldehyde <=> trans-3-Chloroacrylic acid. trans-3-Chloroallyl aldehyde + H2O <=> trans-3-Chloroacrylic acid + 2 H+ (R05237, EC 1.2.1.3). Catalysed by aldehyde dehydrogenase (NAD+): AMJ98_PE00437, AMJ98_PE00461.
cis-3-Chloro-2-propene-1-ol <=> cis-3-Chloroallyl aldehyde. cis-3-Chloro-2-propene-1-ol + NAD+ <=> cis-3-Chloroallyl aldehyde + NADH + H+ (R05234, EC 1.1.1.1). Catalysed by S-(hydroxymethyl)glutathione dehydrogenase / alcohol dehydrogenase: adhI-1, adhI-2; alcohol dehydrogenase, propanol-preferring: adhA-1, AMJ98_CH01229, AMJ98_PC00041.
cis-3-Chloroallyl aldehyde <=> cis-3-Chloroacrylic acid. cis-3-Chloroallyl aldehyde + H2O <=> cis-3-Chloroacrylic acid + 2 H+ (R05238, EC 1.2.1.3). Catalysed by aldehyde dehydrogenase (NAD+): AMJ98_PE00437, AMJ98_PE00461.
3-Vinylcatechol <=> 2-Hydroxy-6-oxoocta-2,4,7-trienoate. 3-Vinylcatechol + Oxygen <=> 2-Hydroxy-6-oxoocta-2,4,7-trienoate (R05404, EC 1.13.11.2). Catalysed by catechol 2,3-dioxygenase: AMJ98_CH01271.
Phenylpropanoate <=> cis-3-(Carboxy-ethyl)-3,5-cyclo-hexadiene-1,2-diol. Phenylpropanoate + Oxygen + NADH + H+ <=> cis-3-(Carboxy-ethyl)-3,5-cyclo-hexadiene-1,2-diol + NAD+ (R06782, EC 1.14.12.19). Catalysed by 3-phenylpropionate/trans-cinnamate dioxygenase ferredoxin reductase component: AMJ98_CH01387, AMJ98_CH02801, AMJ98_PD00453; 3-phenylpropionate/trans-cinnamate dioxygenase ferredoxin component: AMJ98_CH02799, AMJ98_PD00454.
4-Chlorocatechol <=> 3-Chloro-cis,cis-muconate. 4-Chlorocatechol + Oxygen <=> 3-Chloro-cis,cis-muconate (R04258, EC 1.13.11.1). Catalysed by catechol 1,2-dioxygenase: AMJ98_CH02353.
4-Chlorocatechol <=> 5-Chloro-2-hydroxymuconic semialdehyde. 4-Chlorocatechol + Oxygen <=> 5-Chloro-2-hydroxymuconic semialdehyde (R05406, EC 1.13.11.2). Catalysed by catechol 2,3-dioxygenase: AMJ98_CH01271.
Lactoyl-CoA <=> (S)-Lactate. Lactoyl-CoA + Acetate <=> (S)-Lactate + Acetyl-CoA (R05508, EC 2.8.3.1). Catalysed by propionate CoA-transferase: AMJ98_CH01758.
D-Mannonate <=> 2-Dehydro-3-deoxy-D-gluconate. D-Mannonate <=> 2-Dehydro-3-deoxy-D-gluconate + H2O (R05606, EC 4.2.1.8). Catalysed by mannonate dehydratase: AMJ98_CH02108, uxuA (AMJ98_PE00120).
1-Hydroxymethylnaphthalene <=> 1-Naphthaldehyde. 1-Hydroxymethylnaphthalene + NAD+ <=> 1-Naphthaldehyde + NADH + H+ (R06917, EC 1.1.1.1). Catalysed by S-(hydroxymethyl)glutathione dehydrogenase / alcohol dehydrogenase: adhI-1, adhI-2; alcohol dehydrogenase, propanol-preferring: adhA-1, AMJ98_CH01229, AMJ98_PC00041.
(2-Naphthyl)methanol <=> 2-Naphthaldehyde. (2-Naphthyl)methanol + NAD+ <=> 2-Naphthaldehyde + NADH + H+ (R06927, EC 1.1.1.1). Catalysed by S-(hydroxymethyl)glutathione dehydrogenase / alcohol dehydrogenase: adhI-1, adhI-2; alcohol dehydrogenase, propanol-preferring: adhA-1, AMJ98_CH01229, AMJ98_PC00041.
Phenylacetonitrile <=> 2-Phenylacetamide. Phenylacetonitrile + H2O <=> 2-Phenylacetamide (R07854, EC 4.2.1.84). Catalysed by nitrile hydratase subunit alpha: nthA; nitrile hydratase subunit beta: nthB.
Bromoxynil <=> 3,5-Dibromo-4-hydroxybenzamide. Bromoxynil + H2O <=> 3,5-Dibromo-4-hydroxybenzamide (R07780, EC 4.2.1.84). Catalysed by nitrile hydratase subunit alpha: nthA; nitrile hydratase subunit beta: nthB.
Benzonitrile <=> Benzamide. Benzonitrile + H2O <=> Benzamide (R05596, EC 4.2.1.84). Catalysed by nitrile hydratase subunit alpha: nthA; nitrile hydratase subunit beta: nthB.
Trinitrotoluene <=> 4-Hydroxylamino-2,6-dinitrotoluene. Trinitrotoluene + 2 NADPH + 2 H+ <=> 4-Hydroxylamino-2,6-dinitrotoluene + 2 NADP+ + H2O (R08014, EC 1.-.-.-). Catalysed by N-ethylmaleimide reductase: AMJ98_CH03142.
Trinitrotoluene <=> 4-Hydroxylamino-2,6-dinitrotoluene. Trinitrotoluene + 2 NADH + 2 H+ <=> 4-Hydroxylamino-2,6-dinitrotoluene + 2 NAD+ + H2O (R08017, EC 1.-.-.-). Catalysed by N-ethylmaleimide reductase: AMJ98_CH03142.
Trinitrotoluene <=> 2-Hydroxylamino-4,6-dinitrotoluene. Trinitrotoluene + 2 NADH + 2 H+ <=> 2-Hydroxylamino-4,6-dinitrotoluene + 2 NAD+ + H2O (R08042, EC 1.-.-.-). Catalysed by N-ethylmaleimide reductase: AMJ98_CH03142.
3-Fluorocatechol <=> 2-Fluoro-cis,cis-muconate. 3-Fluorocatechol + Oxygen <=> 2-Fluoro-cis,cis-muconate (R08114, EC 1.13.11.1). Catalysed by catechol 1,2-dioxygenase: AMJ98_CH02353.
4-Fluorocatechol <=> 3-Fluoro-cis,cis-muconate. 4-Fluorocatechol + Oxygen <=> 3-Fluoro-cis,cis-muconate (R08115, EC 1.13.11.1). Catalysed by catechol 1,2-dioxygenase: AMJ98_CH02353.
L-Fucose <=> L-Fucono-1,5-lactone. L-Fucose + NAD+ <=> L-Fucono-1,5-lactone + NADH + H+ (R08926, EC 1.1.1.122). Catalysed by D-threo-aldose 1-dehydrogenase: AMJ98_CH00509, AMJ98_PE00495.
L-Fuconate <=> 2-Dehydro-3-deoxy-L-fuconate. L-Fuconate <=> 2-Dehydro-3-deoxy-L-fuconate + H2O (R03688, EC 4.2.1.68). Catalysed by L-fuconate dehydratase: AMJ98_PD00438.
2-Dehydro-3-deoxy-L-fuconate <=> 2,4-Diketo-3-deoxy-L-fuconate. 2-Dehydro-3-deoxy-L-fuconate + NAD+ <=> 2,4-Diketo-3-deoxy-L-fuconate + NADH + H+ (R10690, EC 1.1.1.434). Catalysed by 2-dehydro-3-deoxy-L-fuconate 4-dehydrogenase: AMJ98_PD00439.
Tetrachlorocatechol <=> Tetrachloro-cis,cis-muconate. Tetrachlorocatechol + Oxygen <=> Tetrachloro-cis,cis-muconate (R09134, EC 1.13.11.1). Catalysed by catechol 1,2-dioxygenase: AMJ98_CH02353.
1D-chiro-Inositol <=> 1-Keto-D-chiro-inositol. 1D-chiro-Inositol + NAD+ <=> 1-Keto-D-chiro-inositol + NADH + H+ (R09951, EC 1.1.1.369). Catalysed by myo-inositol 2-dehydrogenase / D-chiro-inositol 1-dehydrogenase: idhA, iolG.
1-Keto-D-chiro-inositol <=> 2,4,6/3,5-Pentahydroxycyclohexanone (R09952, EC 5.3.99.11). Catalysed by 2-keto-myo-inositol isomerase: AMJ98_PD00457.
Methanesulfonic acid <=> Sulfite. Methanesulfonic acid + Reduced FMN + Oxygen <=> FMN + Sulfite + H2O + Formaldehyde (R10206, EC 1.14.14.34, 1.14.14.5). Catalysed by FMN reductase: msuE-1 (AMJ98_PB00012), msuE-2 (AMJ98_PC00156); alkanesulfonate monooxygenase: ssuD-1 (AMJ98_PB00208), ssuD-2 (AMJ98_PD00193).
2-Furoyl-CoA <=> S-(5-Hydroxy-2-furoyl)-CoA. 2-Furoyl-CoA + Acceptor + H2O <=> S-(5-Hydroxy-2-furoyl)-CoA + Reduced acceptor (R02987, EC 1.3.99.8). Catalysed by 2-furoyl-CoA dehydrogenase FAD binding subunit: AMJ98_PC00054.

Other genes on the map:
kduI (AMJ98_PD00415): 4-deoxy-L-threo-5-hexosulose-uronate ketol-isomerase [K01815; EC 5.3.1.17]
fucU-1 (AMJ98_CH00480): L-fucose mutarotase 1 [K02431; EC 5.1.3.29]
fucU-2 (AMJ98_CH00508): L-fucose mutarotase 2 [K02431; EC 5.1.3.29]
fucU-3 (AMJ98_PB00160): L-fucose mutarotase 3 [K02431; EC 5.1.3.29]
fdxB-1 (AMJ98_CH02396): ferredoxin-6 [K04755]
AMJ98_PD00284: cupin 2 domain-containing protein [K26933; EC 4.2.99.25]

Modules complete in this genome:
Pentose phosphate pathway (Pentose phosphate cycle) (M00004)
Pentose phosphate pathway, oxidative phase, glucose-6P => ribulose-5P (M00006)
Pentose phosphate pathway, non-oxidative phase, fructose-6P => ribose-5P (M00007)
Entner-Doudoroff pathway, glucose-6P => glyceraldehyde-3P + pyruvate (M00008)
Assimilatory nitrate reduction, nitrate => ammonia (M00531)
CAM (Crassulacean acid metabolism), light (M00169)
Nitrogen fixation, nitrogen => ammonia (M00175)
Ectoine degradation, ectoine => aspartate (M00919)
